One subsystem of AGORA2 Bacteroides sp 3 1 23, a genome-scale metabolic model of Bacteroides sp 3 1 23, version 2.01: 16 reactions and 15 genes.

1. L-aspartate oxidase, EC 1.4.3.16
   L-aspartate + H2O + O2 → Hydrogen peroxide + Ammonium + Oxaloacetate  (cytosol)
   Genes: 457390.3.peg.2074

2. L-aspartate oxidase, EC 1.4.3.16
   L-aspartate + O2 → Hydrogen peroxide + H+ + Iminoaspartate  (cytosol)
   Genes: 457390.3.2074.peg

3. quinolinate synthase, EC 4.1.99.-
   Dihydroxyacetone phosphate + Iminoaspartate → 2 H2O + phosphate + quinolinate(2-)  (cytosol)
   Genes: 457390.3.2025.peg

4. Nicotinate-Nucleotide Diphosphorylase (Carboxylating), EC 2.4.2.19
   2 H+ + 5-Phospho-alpha-D-ribose 1-diphosphate + quinolinate(2-) → CO2 + Nicotinate D-ribonucleotide + Diphosphate  (cytosol)
   Genes: 457390.3.1541.peg

5. Nicotinate-Nucleotide Adenylyltransferase, EC 2.7.7.1, 2.7.7.18
   ATP + H+ + Nicotinate D-ribonucleotide → Deamino-NAD+ + Diphosphate  (cytosol)
   Genes: 457390.3.3583.peg

6. NAD synthase (nh3), EC 6.3.1.5, 6.3.5.1
   ATP + Deamino-NAD+ + Ammonium → AMP + H+ + NAD+ + Diphosphate  (cytosol)
   Genes: 457390.3.992.peg

7. NAD Synthase (Glutamine-Hydrolysing), EC 6.3.5.1
   ATP + Deamino-NAD+ + L-glutamine + H2O → AMP + L-glutamate + H+ + NAD+ + Diphosphate  (cytosol)
   Genes: 457390.3.peg.992

8. Nicotinate-nucleotide dimethylbenzimidazole phosphoribosyltransferase, EC 2.4.2.21
   5,6-Dimethylbenzimidazole + Nicotinate D-ribonucleotide → N1-(5-Phospho-alpha-D-ribosyl)-5,6-dimethylbenzimidazole + H+ + Nicotinate  (cytosol)
   Genes: 457390.3.peg.3426

9. NAPRTase, EC 2.4.2.11
   H+ + Nicotinate + 5-Phospho-alpha-D-ribose 1-diphosphate → Nicotinate D-ribonucleotide + Diphosphate  (cytosol)
   Genes: 457390.3.peg.3601

10. Nicotinate D-Ribonucleotide Phosphohydrolase, EC 3.1.3.-, 3.1.3.5
   H2O + Nicotinate D-ribonucleotide → Nicotinate D-ribonucleoside + phosphate  (cytosol)
   Genes: 457390.3.peg.2257 or (457390.3.peg.3073 and 457390.3.peg.3074)

11. Nicotinate D-Ribonucleoside Kinase, EC 2.7.1.173
   ATP + Nicotinate D-ribonucleoside → ADP + H+ + Nicotinate D-ribonucleotide  (cytosol)

12. nucleotide phosphatase, EC 2.4.2.1
   H+ + Nicotinate + alpha-D-Ribose 1-phosphate ⇌ Nicotinate D-ribonucleoside + phosphate  (cytosol)
   Genes: 457390.3.peg.3123 or 457390.3.peg.3798

13. L-aspartate oxidase, EC 1.4.3.16
   L-aspartate + FMN → Reduced FMN + H+ + Iminoaspartate  (cytosol)
   Genes: 457390.3.peg.2074

14. NAD Kinase, EC 2.7.1.23
   ATP + NAD+ → ADP + H+ + NADP+  (cytosol)
   Genes: 457390.3.peg.4027

15. NAD kinase (dTTP), EC 2.7.1.23
   dTTP + NAD+ → dTDP + H+ + NADP+  (cytosol)
   Genes: 457390.3.peg.4027

16. Purine-Nucleoside Phosphorylase, EC 2.4.2.-, 2.4.2.1
   phosphate + N-Ribosylnicotinamide ⇌ H+ + Nicotinamide + alpha-D-Ribose 1-phosphate  (cytosol)
   Genes: 457390.3.peg.3123 or 457390.3.peg.3798

Subsystem: NAD metabolism